GCF_964246075.1 (pascalaldo/bigg_models_data): Carbohydrate Metabolism
Organism: an organism or community that the file does not name
9 reactions and 9 genes.
The model file names no subsystems; reactions are grouped by the subsystem or pathway that their identifiers have in BiGG, VMH, KEGG or MetaCyc, so a group may be only a fragment of its pathway.

1. 6-phospho-beta-galactosidase
   H2O + Lactose-6-phosphate <-> D-Galactose 6-phosphate + Beta-D-Glucose  (cytosol)
   Genes: CLOINNGCF_964246075_18490

2. ATP D-glucose 6-phosphotransferase
   ATP + Beta-D-Glucose -> ADP + Beta D glucose 6 phosphate + H+  (cytosol)

3. Arbutin 6-phosphate glucohydrolase
   Arbutin 6-phosphate + H2O -> Beta D glucose 6 phosphate + Hydroquinone  (cytosol)
   Genes: CLOINNGCF_964246075_09195

4. Arabino-3-hexulose-6-P Isomerase
   D-Fructose 6-phosphate -> Arabino-3-hexulose-6-P  (cytosol)
   Genes: CLOINNGCF_964246075_10870
   MetaNetX MNXR95621

5. Ribulose-5-P Synthetase
   Arabino-3-hexulose-6-P -> Formaldehyde + D-Ribulose 5-phosphate  (cytosol)
   Genes: CLOINNGCF_964246075_10865
   MetaNetX MNXR104115

6. N-acetyl-D-mannosamine kinase
   N-Acetyl-D-mannosamine + ATP -> N-Acetyl-D-mannosamine 6-phosphate + ADP + H+  (cytosol)
   Genes: CLOINNGCF_964246075_00590

7. Aldose 1-epimerase, EC 5.1.3.3
   Alpha D-glucose <-> D-Glucose  (cytosol)
   Genes: CLOINNGCF_964246075_11140
   MetaNetX MNXR137960

8. Phosphoglycolate phosphatase
   2-Phosphoglycolate + H2O -> Glycolate + Phosphate  (cytosol)
   Genes: CLOINNGCF_964246075_00375 or CLOINNGCF_964246075_19775

9. Ribokinase reversible
   ATP + D-Ribose -> ADP + Alpha-D-Ribose 5-phosphate + H+  (cytosol)
   Genes: CLOINNGCF_964246075_14220